OptFlux repository model iIT341: THF Metabolism
Organism: Helicobacter pylori 26695
5 reactions and 2 genes.

1. methylenetetrahydrofolate dehydrogenase (NADP), EC 1.5.1.5
   5,10-Methylenetetrahydrofolate + Nicotinamide adenine dinucleotide phosphate ⇌ 5,10-Methenyltetrahydrofolate + Nicotinamide adenine dinucleotide phosphate - reduced  (cytosol)
   Genes: HP0577

2. methenyltetrahydrofolate cyclohydrolase, EC 3.5.4.9
   H2O + 5,10-Methenyltetrahydrofolate ⇌ 10-Formyltetrahydrofolate + H+  (cytosol)
   Genes: HP0577

3. formyltetrahydrofolate deformylase, EC 3.5.1.10
   10-Formyltetrahydrofolate + H2O → Formate + H+ + 5,6,7,8-Tetrahydrofolate  (cytosol)
   Genes: HP1434

4. formate-tetrahydrofolate ligase, EC 6.3.4.3
   ATP + Formate + 5,6,7,8-Tetrahydrofolate → 10-Formyltetrahydrofolate + ADP + Phosphate  (cytosol)
   Genes: HP0577

5. _5,10-methylenetetrahydrofolate reductase (NADH), EC 1.5.1.20
   2 H+ + 5,10-Methylenetetrahydrofolate + Nicotinamide adenine dinucleotide - reduced → 5-Methyltetrahydrofolate + Nicotinamide adenine dinucleotide  (cytosol)